A KEGG organism pathway
Organism: Escherichia coli K-12 DH10B (Prokaryotes > Bacteria > Enterobacteria > Escherichia)
The steps and any description are KEGG's general ones. This genome's genes are matched to them by orthology.

[Reaction sequence 1]
1) L-Valine <=> 3-Methyl-2-oxobutanoic acid. L-Valine + 2-Oxoglutarate <=> 3-Methyl-2-oxobutanoic acid + L-Glutamate (R01214, EC 2.6.1.42). Catalysed by branched-chain amino acid aminotransferase: ilvE (ECDH10B_3959).
2) 3-Methyl-2-oxobutanoic acid => 2-Dehydropantoate. 5,10-Methylenetetrahydrofolate + 3-Methyl-2-oxobutanoic acid + H2O <=> Tetrahydrofolate + 2-Dehydropantoate (R01226, EC 2.1.2.11). Catalysed by 3-methyl-2-oxobutanoate hydroxymethyltransferase: panB (ECDH10B_0114).
3) 2-Dehydropantoate <=> (R)-Pantoate. (R)-Pantoate + NADP+ <=> 2-Dehydropantoate + NADPH + H+ (R02472, EC 1.1.1.169). Catalysed by 2-dehydropantoate 2-reductase: panE (ECDH10B_0381).
4) New starting compound: L-Aspartate => beta-Alanine. L-Aspartate <=> beta-Alanine + CO2 (R00489, EC 4.1.1.11). Catalysed by aspartate 1-decarboxylase: panD (ECDH10B_0111).
5) (R)-Pantoate + beta-Alanine => Pantothenate. ATP + (R)-Pantoate + beta-Alanine <=> AMP + Diphosphate + Pantothenate (R02473, EC 6.3.2.1). Catalysed by pantoate--beta-alanine ligase: panC (ECDH10B_0113).

[Reaction sequence 2]
1) Pantothenate => D-4'-Phosphopantothenate. ATP + Pantothenate <=> ADP + D-4'-Phosphopantothenate (R03018, EC 2.7.1.33). Catalysed by type I pantothenate kinase: coaA (ECDH10B_4163).
2) D-4'-Phosphopantothenate => (R)-4'-Phosphopantothenoyl-L-cysteine. CTP + D-4'-Phosphopantothenate + L-Cysteine <=> CMP + Diphosphate + (R)-4'-Phosphopantothenoyl-L-cysteine (R04231, EC 6.3.2.5). Catalysed by phosphopantothenoylcysteine decarboxylase / phosphopantothenate---cysteine ligase: dfp (ECDH10B_3821).
3) (R)-4'-Phosphopantothenoyl-L-cysteine => Pantetheine 4'-phosphate. (R)-4'-Phosphopantothenoyl-L-cysteine <=> Pantetheine 4'-phosphate + CO2 (R03269, EC 4.1.1.36). Catalysed by phosphopantothenoylcysteine decarboxylase / phosphopantothenate---cysteine ligase: dfp.
4) Pantetheine 4'-phosphate <=> Dephospho-CoA. ATP + Pantetheine 4'-phosphate <=> Diphosphate + Dephospho-CoA (R03035, EC 2.7.7.3). Catalysed by pantetheine-phosphate adenylyltransferase: coaD (ECDH10B_3816).
5) Dephospho-CoA => CoA. ATP + Dephospho-CoA <=> ADP + CoA (R00130, EC 2.7.1.24). Catalysed by dephospho-CoA kinase: coaE (ECDH10B_0084).

[Further reactions]
Pantetheine 4'-phosphate <=> Dephospho-CoA. Dephospho-CoA + H2O <=> Pantetheine 4'-phosphate + AMP (R03036, EC 3.6.1.9). Catalysed by nucleoside triphosphate diphosphatase: mazG (ECDH10B_2948).
CoA + Apo-[acyl-carrier protein] => Acyl-carrier protein + Adenosine 3',5'-bisphosphate. CoA + Apo-[acyl-carrier protein] <=> Adenosine 3',5'-bisphosphate + Acyl-carrier protein (R01625, EC 2.7.8.7, 2.7.8.-). Catalysed by enterobactin synthetase component D / holo-[acyl-carrier protein] synthase: entD (ECDH10B_0542), entD (ECDH10B_0650); 4'-phosphopantetheinyl transferase: acpT (ECDH10B_3649).
Acyl-carrier protein => Pantetheine 4'-phosphate + Apo-[acyl-carrier protein]. Acyl-carrier protein + H2O <=> Pantetheine 4'-phosphate + Apo-[acyl-carrier protein] (R01623, EC 3.1.4.14). Catalysed by acyl carrier protein phosphodiesterase: acpH (ECDH10B_0360).
Pyruvate => (S)-2-Acetolactate. (S)-2-Acetolactate + CO2 <=> 2 Pyruvate (R00226, EC 2.2.1.6). Catalysed by acetolactate synthase I/II/III large subunit: ilvB (ECDH10B_3854); acetolactate synthase I/III small subunit: ilvN (ECDH10B_3853); acetolactate synthase II small subunit: ilvM (ECDH10B_3958).
(S)-2-Acetolactate => (R)-2,3-Dihydroxy-3-methylbutanoate. (R)-2,3-Dihydroxy-3-methylbutanoate + NADP+ <=> (S)-2-Acetolactate + NADPH + H+ (R04439, EC 1.1.1.86). Catalysed by ketol-acid reductoisomerase: ilvC (ECDH10B_3963).
5,6-Dihydrouracil <=> Uracil. 5,6-Dihydrouracil + NAD+ <=> Uracil + NADH + H+ (R00977, EC 1.3.1.1). Catalysed by dihydropyrimidine dehydrogenase (NAD+) subunit PreT: yeiT (ECDH10B_2303); dihydropyrimidine dehydrogenase (NAD+) subunit PreA: yeiA (ECDH10B_2304).
5,6-Dihydrouracil => 3-Ureidopropionate. 5,6-Dihydrouracil + H2O <=> 3-Ureidopropionate (R02269, EC 3.5.2.2). Catalysed by dihydropyrimidinase: hyuA (ECDH10B_3048).
Pantetheine => Pantetheine 4'-phosphate. ATP + Pantetheine <=> ADP + Pantetheine 4'-phosphate (R02971, EC 2.7.1.33). Catalysed by type I pantothenate kinase: coaA.
N-((R)-Pantothenoyl)-L-cysteine => (R)-4'-Phosphopantothenoyl-L-cysteine. ATP + N-((R)-Pantothenoyl)-L-cysteine <=> ADP + (R)-4'-Phosphopantothenoyl-L-cysteine (R04391, EC 2.7.1.33). Catalysed by type I pantothenate kinase: coaA.

This pathway is Pantothenate and CoA biosynthesis - Escherichia coli K-12 DH10B.
KEGG pathway ecd00770
Class: Metabolism > Metabolism of cofactors and vitamins

[Modules complete in this genome]
Pantothenate biosynthesis, valine/L-aspartate => pantothenate (M00119)
Coenzyme A biosynthesis, pantothenate => CoA (M00120)
